Fatty acid biosynthesis in Coxiella burnetii RSA 493
Subsystem of KBase model GCF_000007765.2, a genome-scale metabolic model of Coxiella burnetii RSA 493. It holds 21 reactions and 9 genes.
The model file names no subsystems; reactions are grouped by the subsystem or pathway that their identifiers have in BiGG, VMH, KEGG or MetaCyc, so a group may be only a fragment of its pathway.

- ATP + H2CO3 + Holo-[carboxylase] <=> ADP + Phosphate + H+ + Carboxybiotin-carboxyl-carrier protein in the cytosol. biotin-carboxyl-carrier-protein:carbon-dioxide ligase (ADP-forming) (EC 6.3.4.14), encoded by accB [CBU_1725] and accC [CBU_1726] and birA [CBU_1002].
- CoA + H+ + hexadecanoyl-acp <=> Palmitoyl-CoA + ACP in the cytosol. [Acyl-carrier-protein] acetyltransferase, encoded by fabD [CBU_0494].
- H+ + Malonyl-CoA + ACP <=> CoA + Malonyl-acyl-carrierprotein- in the cytosol. Malonyl-CoA:[acyl-carrier-protein] S-malonyltransferase (EC 2.3.1.39, 2.3.1.85, 2.3.1.86), encoded by fabD [CBU_0494].
- Butyryl-ACP + Malonyl-acyl-carrierprotein- => CO2 + 3-Oxohexanoyl-[acp] + ACP in the cytosol. butyryl-[acyl-carrier protein]:malonyl-[acyl-carrier-protein] C-acyltransferase (decarboxylating) (EC 2.3.1.179, 2.3.1.180, 2.3.1.41), encoded by fabH [CBU_0493] and CBU_0038 and fabF [CBU_0497].
- NADP + D-3-Hydroxyhexanoyl-[acp] <=> NADPH + 3-Oxohexanoyl-[acp] in the cytosol. (3R)-3-Hydroxyhexanoyl-[acyl-carrier-protein]:NADP+ oxidoreductase (EC 1.1.1.100, 2.3.1.85, 2.3.1.86), encoded by fabG [CBU_0495].
- Acetyl-CoA + ACP <=> CoA + Acetyl-ACP in the cytosol. acetyl-CoA:[acyl-carrier-protein] S-acetyltransferase (EC 2.3.1.179, 2.3.1.180, 2.3.1.38), encoded by fabH [CBU_0493] and CBU_0038 and fabF [CBU_0497].
- Malonyl-acyl-carrierprotein- + Acetyl-ACP => CO2 + Acetoacetyl-ACP + ACP in the cytosol. Acyl-[acyl-carrier-protein]:malonyl-[acyl-carrier-protein] C-acyltransferase (decarboxylating) (EC 2.3.1.179, 2.3.1.180, 2.3.1.41), encoded by fabH [CBU_0493] and CBU_0038 and fabF [CBU_0497].
- NADP + (R)-3-Hydroxybutanoyl-[acyl-carrier protein] <=> NADPH + Acetoacetyl-ACP in the cytosol. (3R)-3-Hydroxybutanoyl-[acyl-carrier protein]:NADP+ oxidoreductase (EC 1.1.1.100, 2.3.1.85, 2.3.1.86), encoded by fabG [CBU_0495].
- H2O + 2 NADP + CO2 + Myristoyl-ACP + ACP => 2 NADPH + 2 H+ + Dodecanoyl-ACP + Malonyl-acyl-carrierprotein- in the cytosol. fatty-acyl-ACP synthase (n-C14:0ACP), mitochondrial, no gene assigned.
- Dodecanoyl-ACP + Malonyl-acyl-carrierprotein- => CO2 + 3-oxotetradecanoyl-acp + ACP in the cytosol. dodecanoyl-[acyl-carrier-protein]:malonyl-[acyl-carrier-protein] C-acyltransferase (decarboxylating) (EC 2.3.1.179, 2.3.1.180, 2.3.1.41), encoded by fabH [CBU_0493] and CBU_0038 and fabF [CBU_0497].
- NADP + HMA <=> NADPH + 3-oxotetradecanoyl-acp in the cytosol. (3R)-3-Hydroxytetradecanoyl-[acyl-carrier-protein]:NADP+ oxidoreductase (EC 1.1.1.100, 2.3.1.85, 2.3.1.86), encoded by fabG [CBU_0495].
- H+ + Hexanoyl-ACP + Malonyl-acyl-carrierprotein- => CO2 + 3-oxooctanoyl-acp + ACP in the cytosol. hexanoyl-[acyl-carrier protein]:malonyl-[acyl-carrier-protein] C-acyltransferase (decarboxylating) (EC 2.3.1.179, 2.3.1.180, 2.3.1.41), encoded by fabH [CBU_0493] and CBU_0038 and fabF [CBU_0497].
- NADP + (R)-3-Hydroxyoctanoyl-[acyl-carrier protein] <=> NADPH + H+ + 3-oxooctanoyl-acp in the cytosol. (3R)-3-Hydroxyoctanoyl-[acyl-carrier-protein]:NADP+ oxidoreductase (EC 1.1.1.100, 2.3.1.85, 2.3.1.86), encoded by fabG [CBU_0495].
- Decanoyl-ACP + Malonyl-acyl-carrierprotein- => CO2 + 3-oxododecanoyl-acp + ACP in the cytosol. Decanoyl-[acyl-carrier protein]:malonyl-[acyl-carrier-protein] C-acyltransferase (decarboxylating) (EC 2.3.1.179, 2.3.1.180, 2.3.1.41), encoded by fabH [CBU_0493] and CBU_0038 and fabF [CBU_0497].
- NADP + D-3-Hydroxydodecanoyl-[acp] <=> NADPH + 3-oxododecanoyl-acp in the cytosol. (3R)-3-Hydroxydodecanoyl-[acyl-carrier-protein]:NADP+ oxidoreductase (EC 1.1.1.100, 2.3.1.85, 2.3.1.86), encoded by fabG [CBU_0495].
- Myristoyl-ACP + Malonyl-acyl-carrierprotein- => CO2 + 3-oxohexadecanoyl-acp + ACP in the cytosol. Tetradecanoyl-[acyl-carrier protein]:malonyl-[acyl-carrier-protein] C-acyltransferase (decarboxylating) (EC 2.3.1.179, 2.3.1.180, 2.3.1.41), encoded by fabH [CBU_0493] and CBU_0038 and fabF [CBU_0497].
- NADP + R-3-hydroxypalmitoyl-acyl-carrierprotein- <=> NADPH + 3-oxohexadecanoyl-acp in the cytosol. (3R)-3-Hydroxypalmitoyl-[acyl-carrier-protein]:NADP+ oxidoreductase (EC 1.1.1.100, 2.3.1.85, 2.3.1.86), encoded by fabG [CBU_0495].
- Octanoyl-ACP + Malonyl-acyl-carrierprotein- => CO2 + 3-oxodecanoyl-acp + ACP in the cytosol. Octanoyl-[acyl-carrier protein]:malonyl-[acyl-carrier-protein] C-acyltransferase (decarboxylating) (EC 2.3.1.179, 2.3.1.180, 2.3.1.41), encoded by fabH [CBU_0493] and CBU_0038 and fabF [CBU_0497].
- NADP + (R)-3-Hydroxydecanoyl-[acyl-carrier protein] <=> NADPH + H+ + 3-oxodecanoyl-acp in the cytosol. (3R)-3-Hydroxydecanoyl-[acyl-carrier-protein]:NADP+ oxidoreductase (EC 1.1.1.100, 2.3.1.85, 2.3.1.86), encoded by fabG [CBU_0495].
- ATP + CoA + hexadecenoate => PPi + AMP + Hexadecenoyl-CoA in the cytosol. fatty-acid--CoA ligase (hexadecenoate), peroxisomal, encoded by CBU_0324.
- ATP + CoA + Palmitate => PPi + AMP + H+ + Palmitoyl-CoA in the cytosol. Palmitate:CoA ligase (AMP-forming) (EC 6.2.1.3), encoded by CBU_0324.